One subsystem of AGORA2 Blautia nov ERR2230152, a genome-scale metabolic model of Blautia nov ERR2230152, version 2.01: 14 reactions and 10 genes.

reaction | equation | compartment | EC | gene rule | PMID
1-deoxy-D-xylulose 5-phosphate synthase | Glyceraldehyde 3-phosphate + H+ + Pyruvate -> CO2 + 1-deoxy-D-xylulose 5-phosphate | cytosol | 4.1.3.37 | ERR2230152.contigs.RAST.CDS.3749 | -
1-deoxy-D-xylulose reductoisomerase, reversible | 1-deoxy-D-xylulose 5-phosphate + H+ + NADPH <-> 2-C-methyl-D-erythritol 4-phosphate + NADP+ | cytosol | 1.1.1.267 | ERR2230152.contigs.RAST.CDS.1645 | -
2-C-methyl-D-erythritol 4-phosphate cytidylyltransferase | 2-C-methyl-D-erythritol 4-phosphate + CTP + H+ -> 4-(cytidine 5-diphospho)-2-C-methyl-D-erythritol + Diphosphate | cytosol | 2.7.7.60 | ERR2230152.contigs.RAST.CDS.1907 or ERR2230152.contigs.RAST.CDS.2503 | -
4-(cytidine 5-diphospho)-2-C-methyl-D-erythritol kinase | 4-(cytidine 5-diphospho)-2-C-methyl-D-erythritol + ATP -> 2-phospho-4-(cytidine 5-diphospho)-2-C-methyl-D-erythritol + ADP + H+ | cytosol | 2.7.1.148 | ERR2230152.contigs.RAST.CDS.938 | -
2-C-methyl-D-erythritol 2,4-cyclodiphosphate synthase | 2-phospho-4-(cytidine 5-diphospho)-2-C-methyl-D-erythritol -> 2-C-methyl-D-erythritol 2,4-cyclodiphosphate + CMP | cytosol | 4.6.1.12 | ERR2230152.contigs.RAST.CDS.1955 | -
2C-methyl-D-erythritol 2,4 cyclodiphosphate dehydratase | 2-C-methyl-D-erythritol 2,4-cyclodiphosphate + NADH -> 1-hydroxy-2-methyl-2-(E)-butenyl 4-diphosphate + H2O + NAD+ | cytosol | 1.17.7.1 | ERR2230152.contigs.RAST.CDS.471 | -
1-hydroxy-2-methyl-2-(E)-butenyl 4-diphosphate reductase (dmpp) | 1-hydroxy-2-methyl-2-(E)-butenyl 4-diphosphate + H+ + NADH -> Dimethylallyl diphosphate + H2O + NAD+ | cytosol | 1.17.1.2 | ERR2230152.contigs.RAST.CDS.2594 or ERR2230152.contigs.RAST.CDS.2595 | -
4-hydroxy-3-methylbut-2-enyl diphosphate reductase (NADP), reversible | 1-hydroxy-2-methyl-2-(E)-butenyl 4-diphosphate + H+ + NADPH <-> Dimethylallyl diphosphate + H2O + NADP+ | cytosol | 1.17.1.2 | ERR2230152.contigs.RAST.CDS.2595 or ERR2230152.contigs.RAST.CDS.2594 | -
1-hydroxy-2-methyl-2-(E)-butenyl 4-diphosphate reductase (ipdp) | 1-hydroxy-2-methyl-2-(E)-butenyl 4-diphosphate + H+ + NADH -> H2O + Isopentenyl diphosphate + NAD+ | cytosol | 1.17.1.2 | ERR2230152.contigs.RAST.CDS.2595 or ERR2230152.contigs.RAST.CDS.2594 | -
geranylgeranyltranstransferase | 2-trans,6-trans,10-trans-geranylgeranyl diphosphate(3-) + Isopentenyl diphosphate -> all-trans-Pentaprenyl diphosphate + Diphosphate | cytosol | 2.5.1.81 | ERR2230152.contigs.RAST.CDS.2086 | -
trans-pentaprenyltranstransferase | Isopentenyl diphosphate + all-trans-Pentaprenyl diphosphate -> all-trans-Hexaprenyl diphosphate + Diphosphate | cytosol | 2.5.1.90 | ERR2230152.contigs.RAST.CDS.2086 | -
trans-hexaprenyltranstransferase | all-trans-Hexaprenyl diphosphate + Isopentenyl diphosphate -> all-trans-Heptaprenyl diphosphate + Diphosphate | cytosol | 2.5.1.30 | unknown gene and ERR2230152.contigs.RAST.CDS.2086 | -
all-trans-Heptaprenyltransferase | all-trans-Heptaprenyl diphosphate + Isopentenyl diphosphate -> all-trans-Octaprenyl diphosphate + Diphosphate | cytosol | 2.5.1.90 | - | -
isopentenyl-diphosphateNAD(P)+ oxidoreductase | 1-hydroxy-2-methyl-2-(E)-butenyl 4-diphosphate + H+ + NADPH -> H2O + Isopentenyl diphosphate + NADP+ | cytosol | 1.17.1.2 | ERR2230152.contigs.RAST.CDS.2594 or ERR2230152.contigs.RAST.CDS.2595 | -

Subsystem: Terpenoid backbone biosynthesis